Beta-alanine metabolism in Salmonella enterica subsp enterica serovar Montevideo str 531954
Subsystem of AGORA2 Salmonella enterica subsp enterica serovar Montevideo str 531954, a genome-scale metabolic model of Salmonella enterica subsp enterica serovar Montevideo str 531954, version 2.01. It holds 9 reactions and 17 genes.

1. 1, 3-Diaminopropane:Oxygen Oxidoreductase (Deaminating) (13DAMPPOX)
   trimethylenediaminium + Water + O2 => beta-Aminopropion aldehyde + Hydrogen peroxide + Ammonium  (cytosol)
   Genes: WP_001094307.1

2. Beta-Aminopropion Aldehyde:NAD+ Oxidoreductase (BAMPPALDOX)
   beta-Aminopropion aldehyde + Water + Nicotinamide adenine dinucleotide => beta-alanine + 2 proton + Nicotinamide adenine dinucleotide - reduced  (cytosol)
   Genes: SEEM954_RS41820 or WP_000153505.1 or WP_001097675.1 or WP_000183988.1

3. beta-Alanyl-N(pai)-methyl-L-histidine hydrolase (BAMHH)
   Anserine + Water <=> 3-Methylhistidine + beta-alanine  (cytosol)
   Genes: WP_000444529.1

4. N-(D-1-carboxyethyl)-beta-alanine:NAD+ oxidoreductase(beta-alanine-forming) (CEBALAOR)
   beta-Alanopine + Water + Nicotinamide adenine dinucleotide <=> beta-alanine + proton + Nicotinamide adenine dinucleotide - reduced + Pyruvate  (cytosol)
   Genes: SEEM954_RS35670 or WP_000624379.1

5. N-Acetyl-beta-alanine amidohydrolase (NABALAAH)
   Water + N-Acetyl-beta-alanine <=> Acetate + beta-alanine  (cytosol)
   Genes: WP_000271186.1 or SEEM954_RS30260

6. Aminobutyraldehyde Dehydrogenase (ABUTD), EC 1.2.1.-, 1.2.1.19, 1.2.1.3
   4-Aminobutanal + Water + Nicotinamide adenine dinucleotide => 4-Aminobutanoate + 2 proton + Nicotinamide adenine dinucleotide - reduced  (cytosol)
   Genes: (WP_000183988.1 or WP_000153505.1 or WP_001097675.1 or SEEM954_RS41820) or SEEM954_RS34215 or (SEEM954_RS23700 or WP_001289142.1 or WP_000799940.1)

7. 4-Aminobutyraldehyde:nad[c]+ oxidoreductase (ABUTR), EC 1.2.1.3
   4-Aminobutanal + Water + Nicotinamide adenine dinucleotide phosphate <=> 4-Aminobutanoate + 2 proton + Nicotinamide adenine dinucleotide phosphate - reduced  (cytosol)
   Genes: WP_000183988.1 or SEEM954_RS41820 or WP_000153505.1 or WP_001097675.1

8. Aspartate 1-Decarboxylase (ASP1DC), EC 4.1.1.11, 4.1.1.15
   L-aspartate + proton => beta-alanine + Carbon dioxide  (cytosol)
   Genes: 745022.3.2979.peg

9. beta-Alanyl-CoA cmmonia-lyase (BACOAAL)
   beta-Alanyl-CoA <=> proton + Ammonium + acryloyl-CoA(4-)  (cytosol)
   Genes: SEEM954_RS26340 or WP_001230036.1

Genes: WP_001094307.1, WP_000183988.1, WP_000153505.1, WP_001097675.1, SEEM954_RS41820, SEEM954_RS34215, SEEM954_RS23700, WP_001289142.1, WP_000799940.1, 745022.3.2979.peg, SEEM954_RS26340, WP_001230036.1, WP_000444529.1, SEEM954_RS35670, WP_000624379.1, WP_000271186.1, SEEM954_RS30260